Methanothermobacter_A_sp_ (MetabioinfomicsLab/Sanguineti_2025_code): seed.pwy418
Organism: an organism or community that the file does not name
4 reactions and 2 genes.

1. UDP-N-acetyl-D-glucosamine 2-epimerase, EC 5.1.3.14
   H2O + UDP-N-acetylglucosamine → UDP + N-Acetyl-D-mannosamine  (cytosol)
   Genes: mca_mca_bin_63425_contig_177791_3084_1987

2. UDP-N-acetyl-D-glucosamine 2-epimerase, EC 5.1.3.14
   UDP-N-acetylglucosamine ⇌ UDP-N-acetyl-D-mannosamine  (cytosol)
   Genes: mca_mca_bin_63425_contig_177791_3084_1987

3. N-acetyl-D-mannosamine N-acetylmannosaminohydrolase, EC 5.1.3.14
   H2O + UDP-N-acetyl-D-mannosamine → UDP + N-Acetyl-D-mannosamine  (cytosol)
   Genes: mca_mca_bin_63425_contig_177791_3084_1987

4. dTTP:alpha-D-glucose-1-phosphate thymidylyltransferase, EC 2.7.7.24
   Glucose-1-phosphate + TTP ⇌ PPi + dTDPglucose  (cytosol)
   Genes: mca_mca_bin_63425_contig_160929_1617_748